Phenylalanine metabolism - Francisella sp. LA112445
KEGG pathway frl00360
Organism: Francisella sp. LA112445 (Prokaryotes > Bacteria > other Gammaproteobacteria > Francisella)
Derived from the reference map by orthology, which does not show that the pathway is active here.
Class: Metabolism > Amino acid metabolism

Reactions
- Phenylpyruvate <=> L-Phenylalanine. L-Phenylalanine + 2-Oxoglutarate <=> Phenylpyruvate + L-Glutamate (R00694, EC 2.6.1.1, 2.6.1.9). Catalysed by aspartate aminotransferase: FIP56_01550, FIP56_02080, FIP56_04860; histidinol-phosphate aminotransferase: hisC (FIP56_06725).
- L-Phenylalanine => 2-Phenylacetamide. L-Phenylalanine + Oxygen <=> 2-Phenylacetamide + CO2 (R00698, EC 1.11.1.21). Catalysed by catalase-peroxidase: katG (FIP56_07295).
